LWP-GS in an organism or community that the file does not name
Subsystem of C_acetobutylicum (DriesClose/Validation-PaRMMoSaHN), a genome-scale metabolic model of an organism or community that the file does not name. It holds 7 reactions and 5 genes.

reaction | equation | compartment | EC | gene rule | PMID
Formate:tetrahydrofolate ligase (ADP-forming) | ATP + Formate + Tetrahydrofolate -> Phosphate + ADP + 10-Formyltetrahydrofolate | cytosol | 6.3.4.3 | BCPNCO_16350 | -
5,10-Methenyltetrahydrofolate 5-hydrolase(decyclizing) | H2O + 5-10-Methenyltetrahydrofolate <-> H+ + 10-Formyltetrahydrofolate | cytosol | 3.5.4.9 | BCPNCO_10700 | -
5,10-methylenetetrahydrofolate:NADP+ oxidoreductase | NADP + 5-10-Methylenetetrahydrofolate <-> NADPH + 5-10-Methenyltetrahydrofolate | cytosol | 1.5.1.5 | BCPNCO_10700 | -
5-methyltetrahydrofolate:NADP+ oxidoreductase | H+ + NADPH + 5-10-Methylenetetrahydrofolate -> NADP + 5-Methyltetrahydrofolate | cytosol | 1.5.1.20, 1.1.1.171 | BCPNCO_01680 | -
5-methyltetrahydrofolate:NAD+ oxidoreductase | H+ + NADH + 5-10-Methylenetetrahydrofolate -> NAD + 5-Methyltetrahydrofolate | cytosol | 1.5.1.20, 1.1.1.171 | BCPNCO_01680 | -
carbon monoxide dehydrogenase/acetyl-CoA synthase (CODH/ACS) | H+ + Acetyl-CoA + H4MPT -> CoA + CO + 5-Methyl-H4MPT | cytosol | 1.2.7.4 | BCPNCO_00640 or BCPNCO_12765 | -
carbon-monoxide,water:ferredoxin oxidoreductase | H2O + 2 Oxidizedferredoxin + CO <-> 3 H+ + CO2 + 2 Reducedferredoxin | cytosol | 1.2.7.4 | BCPNCO_00640 or BCPNCO_12765 | -

Genes: BCPNCO_16350, BCPNCO_10700, BCPNCO_01680, BCPNCO_00640, BCPNCO_12765